A KEGG organism pathway
Organism: Escherichia coli O7:K1 CE10 (Prokaryotes > Bacteria > Enterobacteria > Escherichia)
Genes are placed on KEGG's reference pathway by orthology. The organism may not use every step.

[Reactions]
* Methylphosphonate => alpha-D-Ribose 1-methylphosphonate 5-triphosphate. ATP + Methylphosphonate <=> alpha-D-Ribose 1-methylphosphonate 5-triphosphate + Adenine (R10185, EC 2.7.8.37). Catalysed by alpha-D-ribose 1-methylphosphonate 5-triphosphate synthase subunit PhnL: phnL (CE10_4813); alpha-D-ribose 1-methylphosphonate 5-triphosphate synthase subunit PhnI: phnI (CE10_4816); alpha-D-ribose 1-methylphosphonate 5-triphosphate synthase subunit PhnH: phnH (CE10_4817); alpha-D-ribose 1-methylphosphonate 5-triphosphate synthase subunit PhnG: phnG (CE10_4818).
* alpha-D-Ribose 1-methylphosphonate 5-triphosphate => alpha-D-Ribose 1-methylphosphonate 5-phosphate. alpha-D-Ribose 1-methylphosphonate 5-triphosphate + H2O <=> alpha-D-Ribose 1-methylphosphonate 5-phosphate + Diphosphate (R10186, EC 3.6.1.63). Catalysed by alpha-D-ribose 1-methylphosphonate 5-triphosphate diphosphatase: phnM (CE10_4812).
* alpha-D-Ribose 1-methylphosphonate 5-phosphate => Methane + alpha-D-Ribose 1,2-cyclic phosphate 5-phosphate. alpha-D-Ribose 1-methylphosphonate 5-phosphate + S-Adenosyl-L-methionine + Reduced acceptor <=> alpha-D-Ribose 1,2-cyclic phosphate 5-phosphate + Methane + L-Methionine + 5'-Deoxyadenosine + Acceptor (R10204, EC 4.7.1.1). Catalysed by alpha-D-ribose 1-methylphosphonate 5-phosphate C-P lyase: phnJ (CE10_4815).
* alpha-D-Ribose 1,2-cyclic phosphate 5-phosphate => D-Ribose 1,5-bisphosphate. alpha-D-Ribose 1,2-cyclic phosphate 5-phosphate + H2O <=> D-Ribose 1,5-bisphosphate (R10205, EC 3.1.4.55). Catalysed by phosphoribosyl 1,2-cyclic phosphate phosphodiesterase: phnP (CE10_4809).
* 2-Aminoethylphosphonate => 2-Acetamidoethylphosphonate. Acetyl-CoA + 2-Aminoethylphosphonate <=> 2-Acetamidoethylphosphonate + CoA (R11479, EC 2.3.1.280). Catalysed by (aminoalkyl)phosphonate N-acetyltransferase / [protein]-L-lysine N-acetyltransferase: phnO (CE10_4810).

Name of this pathway: Phosphonate and phosphinate metabolism - Escherichia coli O7:K1 CE10
KEGG pathway eoc00440
Class: Metabolism > Metabolism of other amino acids
